Listeria_monocytogenes_Finland_1988 (opencobra/cobratoolbox): Peptide metabolism
Organism: Listeria monocytogenes
18 reactions and 2 genes.

1. Hydrolysis of L-alanyl-L-aspartate
   H2O + L-alanyl-L-aspartate <=> L-aspartate(1-) + L-alanine  (cytosol)
   Genes: 393127.9.peg.1360 or 393127.9.peg.1722

2. Hydrolysis of L-alanyl-L-glutamine
   H2O + L-alanyl-L-glutamine <=> L-glutamine + L-alanine  (cytosol)
   Genes: 393127.9.peg.1360 or 393127.9.peg.1722

3. Hydrolysis of L-alanyl-L-glutamate
   H2O + L-alanyl-L-glutamate <=> L-glutamate(1-) + L-alanine  (cytosol)
   Genes: 393127.9.peg.1360 or 393127.9.peg.1722

4. Hydrolysis of L-alanylglycine
   H2O + L-alanylglycine <=> L-alanine + Glycine  (cytosol)
   Genes: 393127.9.peg.1360 or 393127.9.peg.1722

5. Hydrolysis of L-alanyl-L-histidine
   H2O + L-alanyl-L-histidine <=> L-alanine + L-histidine  (cytosol)
   Genes: 393127.9.peg.1360 or 393127.9.peg.1722

6. Hydrolysis of L-alanyl-L-leucine
   H2O + L-alanyl-L-leucine <=> L-alanine + L-leucine  (cytosol)
   Genes: 393127.9.peg.1360 or 393127.9.peg.1722

7. Hydrolysis of L-alanyl-L-threonine
   H2O + L-alanyl-L-threonine <=> L-alanine + L-threonine  (cytosol)
   Genes: 393127.9.peg.1360 or 393127.9.peg.1722

8. Hydrolysis of L-methionyl-L-alanine
   H2O + L-methionyl-L-alanine <=> L-alanine + L-methionine  (cytosol)
   Genes: 393127.9.peg.1360 or 393127.9.peg.1722

9. Hydrolysis of Glycyl-L-methionine
   H2O + Glycyl-L-methionine <=> Glycine + L-methionine  (cytosol)
   Genes: 393127.9.peg.1360 or 393127.9.peg.1722

10. Hydrolysis of Glycyl-L-asparagine
   H2O + Glycyl-L-asparagine <=> Glycine + L-asparagine  (cytosol)
   Genes: 393127.9.peg.1360 or 393127.9.peg.1722

11. Hydrolysis of Glycyl-L-aspartate
   H2O + Glycyl-L-aspartate <=> L-aspartate(1-) + Glycine  (cytosol)
   Genes: 393127.9.peg.1360 or 393127.9.peg.1722

12. Hydrolysis of Glycyl-L-glutamine
   H2O + Glycyl-L-glutamine <=> L-glutamine + Glycine  (cytosol)
   Genes: 393127.9.peg.1360 or 393127.9.peg.1722

13. Hydrolysis of Glycyl-L-glutamate
   H2O + Glycyl-L-glutamate <=> L-glutamate(1-) + Glycine  (cytosol)
   Genes: 393127.9.peg.1360 or 393127.9.peg.1722

14. hydrolysis of Glycylleucine in the small intestine for cellular uptake, EC 3.4.11.2
   H2O + Glycylleucine <=> Glycine + L-leucine  (cytosol)
   Genes: 393127.9.peg.1360 or 393127.9.peg.1722

15. hydrolysis of glycylphenylalanine, EC 3.4.11.2, 3.4.13
   H2O + Glycylphenylalanine <=> Glycine + L-phenylalanine  (cytosol)
   Genes: 393127.9.peg.1360 or 393127.9.peg.1722

16. hydrolysis of Prolylglycine in the small intestine for cellular uptake, EC 3.4.13.18
   H2O + Glycylproline <=> Glycine + L-proline  (cytosol)
   Genes: 393127.9.peg.1360 or 393127.9.peg.1722

17. Hydrolysis of Glycyl-L-tyrosine
   H2O + Glycyl-L-tyrosine <=> Glycine + L-tyrosine  (cytosol)
   Genes: 393127.9.peg.1360 or 393127.9.peg.1722

18. Gly-Cys aminopeptidase
   H2O + Gly-Cys => Glycine + L-cysteine  (cytosol)
   Genes: 393127.9.peg.1360 or 393127.9.peg.1722